MEint6647_SEED_model (celawson87/reverseEcology): Fatty acid elongation
Organism: an organism or community that the file does not name
12 reactions and 2 genes.
The model file names no subsystems; reactions are grouped by the subsystem or pathway that their identifiers have in BiGG, VMH, KEGG or MetaCyc, so a group may be only a fragment of its pathway.

- Lauroyl-CoA + Acetyl-CoA <-> CoA + 3-Oxotetradecanoyl-CoA in the cytosol_0. Lauroyl-CoA:acetyl-CoA C-acyltransferase (EC 2.3.1.16), encoded by kb|g.261708.CDS.116.
- NAD + (S)-3-Hydroxytetradecanoyl-CoA <-> H+ + NADH + 3-Oxotetradecanoyl-CoA in the cytosol_0. (S)-3-Hydroxytetradecanoyl-CoA:NAD+ oxidoreductase (EC 1.1.1.35), encoded by unknown gene and kb|g.261708.CDS.121.
- (S)-Hydroxydecanoyl-CoA + NAD <-> H+ + NADH + 3-Oxodecanoyl-CoA in the cytosol_0. (S)-Hydroxydecanoyl-CoA:NAD+ oxidoreductase (EC 1.1.1.35), encoded by unknown gene and kb|g.261708.CDS.121.
- Octanoyl-CoA + Acetyl-CoA <-> 3-Oxodecanoyl-CoA + CoA in the cytosol_0. Octanoyl-CoA:acetyl-CoA C-acyltransferase (EC 2.3.1.16), encoded by kb|g.261708.CDS.116.
- Hexanoyl-CoA + Acetyl-CoA <-> 3-Oxooctanoyl-CoA + CoA in the cytosol_0. Hexanoyl-CoA:acetyl-CoA C-acyltransferase (EC 2.3.1.16), encoded by kb|g.261708.CDS.116.
- (S)-Hydroxyoctanoyl-CoA + NAD <-> H+ + NADH + 3-Oxooctanoyl-CoA in the cytosol_0. (S)-Hydroxyoctanoyl-CoA:NAD+ oxidoreductase (EC 1.1.1.35), encoded by unknown gene and kb|g.261708.CDS.121.
- NAD + (S)-3-Hydroxyhexadecanoyl-CoA <-> H+ + 3-Oxopalmitoyl-CoA + NADH in the cytosol_0. (S)-3-Hydroxyhexadecanoyl-CoA:NAD+ oxidoreductase (EC 1.1.1.35), encoded by unknown gene and kb|g.261708.CDS.121.
- Myristoyl-CoA + Acetyl-CoA <-> 3-Oxopalmitoyl-CoA + CoA in the cytosol_0. myristoyl-CoA:acetylCoA C-myristoyltransferase (EC 2.3.1.16), encoded by kb|g.261708.CDS.116.
- (S)-3-Hydroxydodecanoyl-CoA + NAD <-> H+ + NADH + 3-Oxododecanoyl-CoA in the cytosol_0. (S)-3-Hydroxydodecanoyl-CoA:NAD+ oxidoreductase (EC 1.1.1.35), encoded by unknown gene and kb|g.261708.CDS.121.
- Decanoyl-CoA + Acetyl-CoA <-> 3-Oxododecanoyl-CoA + CoA in the cytosol_0. Decanoyl-CoA:acetyl-CoA C-acyltransferase (EC 2.3.1.16), encoded by kb|g.261708.CDS.116.
- Butyryl-CoA + Acetyl-CoA <-> CoA + 3-Oxohexanoyl-CoA in the cytosol_0. Acetyl-CoA:acetyl-CoA C-acetyltransferase (EC 2.3.1.16), encoded by kb|g.261708.CDS.116 or kb|g.261708.CDS.116.
- NAD + (S)-Hydroxyhexanoyl-CoA <-> H+ + NADH + 3-Oxohexanoyl-CoA in the cytosol_0. (S)-Hydroxyhexanoyl-CoA:NAD+ oxidoreductase (EC 1.1.1.35), encoded by unknown gene and kb|g.261708.CDS.121.